Reactions with no subsystem in Stenotrophomonas maltophilia RR 10
Subsystem of AGORA2 Stenotrophomonas maltophilia RR 10, a genome-scale metabolic model of Stenotrophomonas maltophilia RR 10, version 2.01. It holds 18 reactions and 11 genes.

1. ATP synthase (four protons for one ATP), periplasmatic
   ADP [cytosol] + 4 H+ [periplasm] + phosphate [cytosol] → ATP [cytosol] + H2O [cytosol] + 3 H+ [cytosol]

2. cytochrome-c oxidase (2 protons), EC 1.9.3.1
   2 Ferrocytochrome C + 2 H+ + 0.5 O2 → 2 Ferricytochrome c + H2O  (cytosol)
   Genes: STMAL_RS0121955 or STMAL_RS0100875

3. cytochrome-c oxidase (H+/e- = 2), periplasmatic
   2 Ferrocytochrome C [cytosol] + 6 H+ [cytosol] + 0.5 O2 [cytosol] → 2 Ferricytochrome c [cytosol] + H2O [cytosol] + 4 H+ [periplasm]

4. cytochrome oxidase bd (ubiquinol-8: 2 protons), periplasmatic
   2 H+ [cytosol] + 0.5 O2 [cytosol] + Ubiquinol-8 [cytosol] → H2O [cytosol] + 2 H+ [periplasm] + Ubiquinone-8 [cytosol]

5. formate dehydrogenase (quinone-8: 2 protons), periplasmatic
   Formate [cytosol] + 3 H+ [cytosol] + Ubiquinone-8 [cytosol] → CO2 [cytosol] + 2 H+ [periplasm] + Ubiquinol-8 [cytosol]

6. Fe2 NAD oxidoreductase
   2 Fe2+ + H+ + NAD+ ⇌ 2 Fe3+ + NADH  (cytosol)
   Genes: STMAL_RS0100970

7. bio1
   0.0079397 10-Formyltetrahydrofolate + 0.0079397 2-Demethylmenaquinone 8 + 0.0079397 5-Methyltetrahydrofolate + 0.0079397 acyl carrier protein + 0.0018061 Peptidoglycan polymer (n subunits) + 0.0079397 Adenosylcobalamin + 0.26756 L-alanine + 0.0079397 S-Adenosyl-L-methionine + 0.1934 L-arginine + 0.14833 L-asparagine + 0.14833 L-aspartate + 41.2914 ATP + 0.0079397 calcium(2+) + 0.0079397 Chloride + 0.0085871 cardiolipin (tetraoctadecanoyl, n-C18:0) + 0.0085871 cardiolipin (14-methyl-hexadecanoyl, anteiso-C17) + 0.0085871 cardiolipin (15-methyl-hexadecanoyl, iso-C17) + 0.0079397 CoA + 0.0079397 Co2+ + 0.025039 core oligosaccharide lipid A + 0.026124 CTP + 0.0079397 Cu2+ + 0.056954 L-cysteine + 0.0090548 dATP + 0.017814 dCTP + 0.017814 dGTP + DNA replication + 0.0090548 dTTP + 0.0079397 FAD + 0.0079397 Fe2+ + 0.0079397 Fe3+ + 0.261 L-glutamine + 0.261 L-glutamate + 0.40933 Glycine + 0.0079397 Reduced glutathione + 0.042403 GTP + 41.257 H+ + 0.081948 L-histidine + 0.27043 L-isoleucine + 0.0079397 potassium + 0.02504 KDO(2)-lipid IV(A) with laurate + 0.34746 L-leucine + 0.3237 L-lysine + 0.1135 L-methionine + 0.0079397 magnesium + 0.0079397 Mn2+ + 0.0079397 Menaquinone 8 + 0.0079397 NAD+ + 0.0079397 NADP+ + 0.0085871 phosphatidylethanolamine (dioctadecanoyl, n-C18:0) + 0.0085871 Phosphatidylethanolamine (14-methyl-hexadecanoyl, anteiso-C17) + 0.0085871 Phosphatidylethanolamine (15-methyl-hexadecanoyl, iso-C17) + 0.0085871 Phosphatidylglycerol (dioctadecanoyl, n-C18:0) + 0.0085871 Phosphatidylglycerol (14-methyl-hexadecanoyl, anteiso-C17) + 0.0085871 Phosphatidylglycerol (15-methyl-hexadecanoyl, iso-C17) + 0.17619 L-phenylalanine + 0.0079397 Protoheme + 0.16103 L-proline + Protein biosynthesis + 0.0079397 Putrescine + 0.0079397 Pyridoxal 5-phosphate + 0.0079397 Ubiquinone-8 + 0.0079397 Riboflavin + RNA transcription + 0.21675 L-serine + 0.0079397 Siroheme + 0.0079397 sulfate + 0.0079397 Spermidine + 0.0079397 5,6,7,8-Tetrahydrofolate + 0.0079397 Thiamine diphosphate + 0.18684 L-threonine + 0.054496 L-tryptophan + 0.11104 L-tyrosine + 0.0018061 Undecaprenyl diphosphate + 0.028225 UTP + 0.30772 L-valine + 0.0079397 Zinc → 0.0072242 Peptidoglycan polymer (n-1 subunits) + 41.257 ADP + 0.0079397 apoprotein + Produced biomass + 0.0079397 Cobinamide + 0.0079397 5,6-Dimethylbenzimidazole + 45.354 H2O + 41.2491 phosphate + 0.18488 Diphosphate  (cytosol)

8. flavin reductase (NAD), EC 1.5.1.36, 1.5.1.41
   H+ + NADH + Riboflavin → NAD+ + Reduced riboflavin  (cytosol)
   Genes: STMAL_RS0117055

9. ferredoxin oxidoreductase, EC 1.18.1.2
   Reduced ferredoxin + NADP+ ⇌ Oxidized ferredoxin + H+ + NADPH  (cytosol)
   Genes: WP_043451596.1 or STMAL_RS0103725 or WP_010486777.1

10. hydrogenase (ubiquinone-8: 2 protons), periplasmatic
   Hydrogen [cytosol] + 2 H+ [cytosol] + Ubiquinone-8 [cytosol] → 2 H+ [periplasm] + Ubiquinol-8 [cytosol]

11. NADH dehydrogenase (ubiquinone-8 ), EC 1.6.5.3
   H+ + NADH + Ubiquinone-8 → NAD+ + Ubiquinol-8  (cytosol)
   Genes: STMAL_RS0121585 or WP_019338933.1

12. NADH dehydrogenase (ubiquinone-8 & 3.5 protons), periplasmatic
   4.5 H+ [cytosol] + NADH [cytosol] + Ubiquinone-8 [cytosol] → 3.5 H+ [periplasm] + NAD+ [cytosol] + Ubiquinol-8 [cytosol]

13. NADH dehydrogenase (demethylmenaquinone-8 & 0 protons), EC 1.6.5.3
   2-Demethylmenaquinone 8 + H+ + NADH → 2-Demethylmenaquinol 8 + NAD+  (cytosol)
   Genes: STMAL_RS0121585 or WP_019338933.1

14. Nitrate reductase (Ubiquinol-8), periplasmatic
   2 H+ [cytosol] + Nitrate [cytosol] + Ubiquinol-8 [cytosol] → H2O [cytosol] + 2 H+ [periplasm] + Nitrite [cytosol] + Ubiquinone-8 [cytosol]

15. sn-glycerol 3-phosphate:quinone oxidoreductase
   Glycerol 3-phosphate + Chinone ⇌ Dihydroxyacetone phosphate + Hydroquinone  (cytosol)
   Genes: WP_019338864.1 or WP_010487166.1

16. cytochrome oxidase bd (menaquinol-8: 2 protons), periplasmatic
   2 H+ [cytosol] + Menaquinol 8 [cytosol] + 0.5 O2 [cytosol] → H2O [cytosol] + 2 H+ [periplasm] + Menaquinone 8 [cytosol]

17. NADH dehydrogenase (menaquinone-8 & 0 protons), EC 1.6.5.3
   H+ + Menaquinone 8 + NADH → Menaquinol 8 + NAD+  (cytosol)
   Genes: STMAL_RS0121585 or WP_019338933.1

18. Nitrate reductase (Menaquinol-8), periplasmatic
   2 H+ [cytosol] + Menaquinol 8 [cytosol] + Nitrate [cytosol] → H2O [cytosol] + 2 H+ [periplasm] + Menaquinone 8 [cytosol] + Nitrite [cytosol]

Genes: STMAL_RS0121955, STMAL_RS0100875, STMAL_RS0100970, STMAL_RS0117055, WP_043451596.1, STMAL_RS0103725, WP_010486777.1, STMAL_RS0121585, WP_019338933.1, WP_019338864.1, WP_010487166.1